Cardiolipin Biosynthesis CL(13:0/i-15:0/a-17:0/i-24:0) (SMP0197882)

Organism: Homo sapiens
Category: Metabolite Pathway / Metabolic

Description
Cardiolipin (CL) is an important component of the inner mitochondrial membrane where it constitutes about 20% of the total lipid composition. It is essential for the optimal function of numerous enzymes that are involved in mitochondrial energy metabolism (Wikipedia). Cardiolipin biosynthesis occurs mainly in the mitochondria, but there also exists an alternative synthesis route for CDP-diacylglycerol that takes place in the endoplasmic reticulum. This second route may supplement this pathway. All membrane-localized enzymes are coloured dark green in the image. First, dihydroxyacetone phosphate (or glycerone phosphate) from glycolysis is used by the cytosolic enzyme glycerol-3-phosphate dehydrogenase [NAD(+)] to synthesize sn-glycerol 3-phosphate. Second, the mitochondrial outer membrane enzyme glycerol-3-phosphate acyltransferase esterifies an acyl-group to the sn-1 position of sn-glycerol 3-phosphate to form 1-acyl-sn-glycerol 3-phosphate (lysophosphatidic acid or LPA). Third, the enzyme 1-acyl-sn-glycerol-3-phosphate acyltransferase converts LPA into phosphatidic acid (PA or 1,2-diacyl-sn-glycerol 3-phosphate) by esterifying an acyl-group to the sn-2 position of the glycerol backbone. PA is then transferred to the inner mitochondrial membrane to continue cardiolipin synthesis. Fourth, magnesium-dependent phosphatidate cytidylyltransferase catalyzes the conversion of PA into CDP-diacylglycerol. Fifth, CDP-diacylglycerol--glycerol-3-phosphate 3-phosphatidyltransferase synthesizes phosphatidylglycerophosphate (PGP). Sixth, phosphatidylglycerophosphatase and protein-tyrosine phosphatase dephosphorylates PGP to form phosphatidylglycerol (PG). Last, cardiolipin synthase catalyzes the synthesis of cardiolipin by transferring a phosphatidyl group from a second CDP-diacylglycerol to PG. It requires a divalent metal cation cofactor.

Reactions among these elements
1. Dihydroxyacetone phosphate + NADH => Glycerol 3-phosphate + NAD; enzyme: Glycerol-3-phosphate dehydrogenase [NAD(+)], cytoplasmic (GPD1)

Proteins
Glycerol-3-phosphate dehydrogenase [NAD(+)], cytoplasmic (GPD1, P21695); 1-Acyl-sn-glycerol-3-phosphate acyltransferase epsilon (AGPAT5, Q9NUQ2); Phosphatidate cytidylyltransferase 2 (CDS2, O95674); CDP-diacylglycerol--glycerol-3-phosphate 3-phosphatidyltransferase, mitochondrial (PGS1, Q32NB8); Phosphatidylglycerophosphatase and protein-tyrosine phosphatase 1 (PTPMT1, Q8WUK0); Cardiolipin synthase (CRLS1, Q9UJA2); Glycerol-3-phosphate acyltransferase

Genes in the diagram
GPAM

Metabolites
CDP-DG(a-17:0/i-24:0); Coenzyme A; Cytidine monophosphate; Cytidine triphosphate; Dihydroxyacetone phosphate; Glycerol 3-phosphate; Hydrogen Ion; Isopentadecanoyl-CoA; NAD; NADH; PG(16:0/16:0); Phosphate; Pyrophosphate; Tridecanoyl-CoA; Water

References
PMID 16678169, PMID 21173190, PMID 22409430, PMID 16460752, PMID 24549054, PMID 7772607, PMID 14702039, PMID 17974005